A KEGG organism pathway
Organism: Curtobacterium flaccumfaciens pv. flaccumfaciens P990 (Prokaryotes > Bacteria > Actinomycetota > Curtobacterium)
Genes are placed on KEGG's reference pathway by orthology. The organism may not use every step.

[Reaction sequence 1]
Step 1: UMP <=> UDP. ATP + UMP <=> ADP + UDP (R00158, EC 2.7.4.22). Catalysed by uridylate kinase: GBG65_14010.
Step 2: UDP <=> UTP. ATP + UDP <=> ADP + UTP (R00156, EC 2.7.4.6). Catalysed by nucleoside-diphosphate kinase: ndk (GBG65_12490).
Step 3: UTP => CTP. ATP + UTP + Ammonia <=> ADP + Orthophosphate + CTP (R00571, EC 6.3.4.2). Catalysed by CTP synthase: GBG65_04050. Alternatively: ATP + UTP + L-Glutamine + H2O <=> ADP + Orthophosphate + CTP + L-Glutamate (R00573, EC 6.3.4.2). Catalysed by CTP synthase: GBG65_04050.
Step 4: CTP <=> CDP. ATP + CDP <=> ADP + CTP (R00570, EC 2.7.4.6). Catalysed by nucleoside-diphosphate kinase: ndk.

[Reaction sequence 2]
Step 1: L-Aspartate => Iminoaspartate. L-Aspartate + Oxygen <=> Iminoaspartate + Hydrogen peroxide (R00481, EC 1.4.3.16). Catalysed by L-aspartate oxidase: GBG65_01620.
Step 2: Iminoaspartate => Quinolinate. Quinolinate + 2 H2O + Orthophosphate <=> Iminoaspartate + Glycerone phosphate (R04292, EC 2.5.1.72). Catalysed by quinolinate synthase: nadA (GBG65_01625).
Step 3: Quinolinate => Nicotinate D-ribonucleotide. Nicotinate D-ribonucleotide + Diphosphate + CO2 <=> Quinolinate + 5-Phospho-alpha-D-ribose 1-diphosphate (R03348, EC 2.4.2.19). Catalysed by nicotinate-nucleotide pyrophosphorylase (carboxylating): GBG65_01615.
Step 4: Nicotinate D-ribonucleotide => Deamino-NAD+. ATP + Nicotinate D-ribonucleotide <=> Diphosphate + Deamino-NAD+ (R03005, EC 2.7.7.18). Catalysed by nicotinate-nucleotide adenylyltransferase: GBG65_12555.
Step 5: Deamino-NAD+ => NAD+. ATP + Deamino-NAD+ + Ammonia <=> AMP + Diphosphate + NAD+ (R00189, EC 6.3.1.5). Catalysed by NAD+ synthase: nadE (GBG65_04375).

[Reaction sequence 3]
Step 1: Pantothenate => D-4'-Phosphopantothenate. ATP + Pantothenate <=> ADP + D-4'-Phosphopantothenate (R03018, EC 2.7.1.33). Catalysed by type I pantothenate kinase: GBG65_05350.
Step 2: D-4'-Phosphopantothenate => (R)-4'-Phosphopantothenoyl-L-cysteine. CTP + D-4'-Phosphopantothenate + L-Cysteine <=> CMP + Diphosphate + (R)-4'-Phosphopantothenoyl-L-cysteine (R04231, EC 6.3.2.5). Catalysed by phosphopantothenoylcysteine decarboxylase / phosphopantothenate---cysteine ligase: GBG65_01710.
Step 3: (R)-4'-Phosphopantothenoyl-L-cysteine => Pantetheine 4'-phosphate. (R)-4'-Phosphopantothenoyl-L-cysteine <=> Pantetheine 4'-phosphate + CO2 (R03269, EC 4.1.1.36). Catalysed by phosphopantothenoylcysteine decarboxylase / phosphopantothenate---cysteine ligase: GBG65_01710.
Step 4: Pantetheine 4'-phosphate => Dephospho-CoA. ATP + Pantetheine 4'-phosphate <=> Diphosphate + Dephospho-CoA (R03035, EC 2.7.7.3). Catalysed by pantetheine-phosphate adenylyltransferase: coaD (GBG65_13830).
Step 5: Dephospho-CoA => CoA. ATP + Dephospho-CoA <=> ADP + CoA (R00130, EC 2.7.1.24). Catalysed by dephospho-CoA kinase: GBG65_15035.

[Reaction sequence 4]
Step 1: IMP => N6-(1,2-Dicarboxyethyl)-AMP. GTP + IMP + L-Aspartate <=> GDP + Orthophosphate + N6-(1,2-Dicarboxyethyl)-AMP (R01135, EC 6.3.4.4). Catalysed by adenylosuccinate synthase: GBG65_09775.
Step 2: N6-(1,2-Dicarboxyethyl)-AMP => AMP. N6-(1,2-Dicarboxyethyl)-AMP <=> Fumarate + AMP (R01083, EC 4.3.2.2). Catalysed by adenylosuccinate lyase: purB (GBG65_08885).
Step 3: AMP => ADP. ATP + AMP <=> 2 ADP (R00127, EC 2.7.4.3). Catalysed by adenylate kinase: GBG65_05440.
Step 4: ADP => ATP. ATP + NDP <=> ADP + Nucleoside triphosphate (R00331, EC 2.7.4.6). Catalysed by nucleoside-diphosphate kinase: ndk.

[Reaction sequence 5 (genes listed for only part of it)]
Step 1: Octanoyl-[acp] => [Lipoyl-carrier protein E2]-N6-octanoyl-L-lysine. Reaction R12427. No gene is listed for this step.
Step 2: [Lipoyl-carrier protein E2]-N6-octanoyl-L-lysine => Enzyme N6-(dihydrolipoyl)lysine. [Lipoyl-carrier protein E2]-N6-octanoyl-L-lysine + [Fe-S] cluster scaffold protein carrying a [4Fe-4S]2+ cluster + 2 S-Adenosyl-L-methionine + 2 Reduced [2Fe-2S] ferredoxin + 8 H+ <=> Enzyme N6-(dihydrolipoyl)lysine + [Fe-S] cluster scaffold protein + 2 Hydrogen sulfide + 4 Fe2+ + 2 L-Methionine + 2 5'-Deoxyadenosine + 2 Oxidized [2Fe-2S] ferredoxin (R12423, EC 2.8.1.8). Catalysed by lipoyl synthase: lipA (GBG65_13870).
Step 3: From the substrate of step 1: Octanoyl-[acp] => [Glycine cleavage system H]-N6-octanoyl-L-lysine. Reaction R12428. No gene is listed for this step.
Step 4: [Glycine cleavage system H]-N6-octanoyl-L-lysine => Dihydrolipoylprotein. [Glycine cleavage system H]-N6-octanoyl-L-lysine + [Fe-S] cluster scaffold protein carrying a [4Fe-4S]2+ cluster + 2 S-Adenosyl-L-methionine + 2 Reduced [2Fe-2S] ferredoxin + 8 H+ <=> Dihydrolipoylprotein + [Fe-S] cluster scaffold protein + 2 Hydrogen sulfide + 4 Fe2+ + 2 L-Methionine + 2 5'-Deoxyadenosine + 2 Oxidized [2Fe-2S] ferredoxin (R12424, EC 2.8.1.8). Catalysed by lipoyl synthase: lipA.

[Reaction sequence 6 (genes listed for only part of it)]
Step 1: L-Glutamate => L-Glutamyl-tRNA(Glu). tRNA(Glu) + L-Glutamate + ATP <=> L-Glutamyl-tRNA(Glu) + Diphosphate + AMP (R05578, EC 6.1.1.17). Catalysed by glutamyl-tRNA synthetase: GBG65_13625.
Step 2: L-Glutamyl-tRNA(Glu) => (S)-4-Amino-5-oxopentanoate. L-Glutamyl-tRNA(Glu) + NADPH + H+ <=> (S)-4-Amino-5-oxopentanoate + tRNA(Glu) + NADP+ (R04109, EC 1.2.1.70). Catalysed by glutamyl-tRNA reductase: GBG65_07365.
Step 3: (S)-4-Amino-5-oxopentanoate => 5-Aminolevulinate. 5-Aminolevulinate <=> (S)-4-Amino-5-oxopentanoate (R02272, EC 5.4.3.8). Catalysed by glutamate-1-semialdehyde 2,1-aminomutase: hemL (GBG65_07420).
Step 4: 5-Aminolevulinate => Porphobilinogen. 2 5-Aminolevulinate <=> Porphobilinogen + 2 H2O (R00036, EC 4.2.1.24). Catalysed by porphobilinogen synthase: hemB (GBG65_07415).
Step 5: Porphobilinogen => Hydroxymethylbilane. 4 Porphobilinogen + H2O <=> Hydroxymethylbilane + 4 Ammonia (R00084, EC 2.5.1.61). Catalysed by hydroxymethylbilane synthase: hemC (GBG65_07405).
Step 6: Hydroxymethylbilane => Uroporphyrinogen III. Reaction R03165. No gene is listed for this step.
Step 7: Uroporphyrinogen III => Coproporphyrinogen III. Uroporphyrinogen III <=> Coproporphyrinogen III + 4 CO2 (R03197, EC 4.1.1.37). Catalysed by uroporphyrinogen decarboxylase: hemE (GBG65_07370).
Step 8: Coproporphyrinogen III => Protoporphyrinogen IX. Reaction R03220 or R06895. No gene is listed for this step.
Step 9: Protoporphyrinogen IX => Protoporphyrin. Protoporphyrinogen IX + 3 Oxygen <=> Protoporphyrin + 3 Hydrogen peroxide (R03222, EC 1.3.3.4). Catalysed by protoporphyrinogen/coproporphyrinogen III oxidase: GBG65_07375.
Step 10: Protoporphyrin => Heme. Protoporphyrin + Fe2+ <=> Heme + 2 H+ (R00310, EC 4.98.1.1). Catalysed by protoporphyrin/coproporphyrin ferrochelatase: GBG65_07400.

[Reaction sequence 7 (genes listed for only part of it)]
Step 1: L-Glutamyl-tRNA(Glu) => (S)-4-Amino-5-oxopentanoate. Reaction R04109 (GBG65_07365), as in step 2 of reaction sequence 6.
Step 2: (S)-4-Amino-5-oxopentanoate => 5-Aminolevulinate. Reaction R02272 (hemL), as in step 3 of reaction sequence 6.
Step 3: 5-Aminolevulinate => Porphobilinogen. Reaction R00036 (hemB), as in step 4 of reaction sequence 6.
Step 4: Porphobilinogen => Hydroxymethylbilane. Reaction R00084 (hemC), as in step 5 of reaction sequence 6.
Step 5: Hydroxymethylbilane => Uroporphyrinogen III. Reaction R03165. No gene is listed for this step.
Step 6: Uroporphyrinogen III => Coproporphyrinogen III. Reaction R03197 (hemE), as in step 7 of reaction sequence 6.
Step 7: Coproporphyrinogen III => Coproporphyrin III. Coproporphyrinogen III + 3 Oxygen <=> Coproporphyrin III + 3 Hydrogen peroxide (R04178, EC 1.3.3.15). Catalysed by protoporphyrinogen/coproporphyrinogen III oxidase: GBG65_07375.
Step 8: Coproporphyrin III => Fe-coproporphyrin III. Fe-coproporphyrin III + 2 H+ <=> Coproporphyrin III + Fe2+ (R11329, EC 4.99.1.9). Catalysed by protoporphyrin/coproporphyrin ferrochelatase: GBG65_07400.
Step 9: Fe-coproporphyrin III => Heme. Reaction R11522. No gene is listed for this step.

[Reaction sequence 8]
Step 1: L-Glutamine => Carbamoyl phosphate. 2 ATP + L-Glutamine + HCO3- + H2O <=> 2 ADP + Orthophosphate + L-Glutamate + Carbamoyl phosphate (R00575, EC 6.3.5.5). Catalysed by carbamoyl-phosphate synthase large subunit: carB (GBG65_14850); carbamoyl-phosphate synthase small subunit: carA (GBG65_14845).
Step 2: Carbamoyl phosphate => N-Carbamoyl-L-aspartate. Carbamoyl phosphate + L-Aspartate <=> Orthophosphate + N-Carbamoyl-L-aspartate (R01397, EC 2.1.3.2). Catalysed by aspartate carbamoyltransferase catalytic subunit: GBG65_14830.
Step 3: N-Carbamoyl-L-aspartate => (S)-Dihydroorotate. (S)-Dihydroorotate + H2O <=> N-Carbamoyl-L-aspartate (R01993, EC 3.5.2.3). Catalysed by dihydroorotase: GBG65_14835.
Step 4: (S)-Dihydroorotate => Orotate. (S)-Dihydroorotate + Quinone <=> Orotate + Hydroquinone (R01868, EC 1.3.5.2). Catalysed by dihydroorotate dehydrogenase: GBG65_17515.
Step 5: Orotate + 5-Phospho-alpha-D-ribose 1-diphosphate => Orotidine 5'-phosphate. Orotidine 5'-phosphate + Diphosphate <=> Orotate + 5-Phospho-alpha-D-ribose 1-diphosphate (R01870, EC 2.4.2.10). Catalysed by orotate phosphoribosyltransferase: GBG65_09680.
Step 6: Orotidine 5'-phosphate => UMP. Orotidine 5'-phosphate <=> UMP + CO2 (R00965, EC 4.1.1.23). Catalysed by orotidine-5'-phosphate decarboxylase: pyrF (GBG65_14855).

[Reaction sequence 9 (genes listed for only part of it)]
Step 1: Chorismate <=> Isochorismate. Reaction R01717. No gene is listed for this step.
Step 2: Isochorismate => 2-Succinyl-5-enolpyruvyl-6-hydroxy-3-cyclohexene-1-carboxylate. Isochorismate + 2-Oxoglutarate <=> 2-Succinyl-5-enolpyruvyl-6-hydroxy-3-cyclohexene-1-carboxylate + CO2 (R08165, EC 2.2.1.9). Catalysed by 2-succinyl-5-enolpyruvyl-6-hydroxy-3-cyclohexene-1-carboxylate synthase: menD (GBG65_01280).
Step 3: 2-Succinyl-5-enolpyruvyl-6-hydroxy-3-cyclohexene-1-carboxylate => (1R,6R)-6-Hydroxy-2-succinylcyclohexa-2,4-diene-1-carboxylate. Reaction R08166. No gene is listed for this step.
Step 4: (1R,6R)-6-Hydroxy-2-succinylcyclohexa-2,4-diene-1-carboxylate => 2-Succinylbenzoate. 2-Succinylbenzoate + H2O <=> (1R,6R)-6-Hydroxy-2-succinylcyclohexa-2,4-diene-1-carboxylate (R04031, EC 4.2.1.113). Catalysed by o-succinylbenzoate synthase: GBG65_01315.
Step 5: 2-Succinylbenzoate => 2-Succinylbenzoyl-CoA. ATP + 2-Succinylbenzoate + CoA <=> AMP + Diphosphate + 2-Succinylbenzoyl-CoA (R04030, EC 6.2.1.26). Catalysed by o-succinylbenzoate---CoA ligase: GBG65_01300.
Step 6: 2-Succinylbenzoyl-CoA => 1,4-Dihydroxy-2-naphthoyl-CoA. 2-Succinylbenzoyl-CoA <=> 1,4-Dihydroxy-2-naphthoyl-CoA + H2O (R07263, EC 4.1.3.36). Catalysed by naphthoate synthase: GBG65_01305.
Step 7: 1,4-Dihydroxy-2-naphthoyl-CoA => 1,4-Dihydroxy-2-naphthoate. Reaction R07262. No gene is listed for this step.
Step 8: 1,4-Dihydroxy-2-naphthoate + all-trans-Polyprenyl diphosphate => Demethylmenaquinol. all-trans-Polyprenyl diphosphate + 1,4-Dihydroxy-2-naphthoate <=> Demethylmenaquinol + Diphosphate + CO2 (R10757, EC 2.5.1.74). Catalysed by 1,4-dihydroxy-2-naphthoate polyprenyltransferase: GBG65_01295.
Step 9: Demethylmenaquinol => Menaquinol. Demethylmenaquinol + S-Adenosyl-L-methionine <=> Menaquinol + S-Adenosyl-L-homocysteine (R09736, EC 2.1.1.163). Catalysed by demethylmenaquinone methyltransferase / 2-methoxy-6-polyprenyl-1,4-benzoquinol methylase: GBG65_01270.

[Reaction sequence 10 (genes listed for only part of it)]
Step 1: Tetrahydrofolate => 5,10-Methylenetetrahydrofolate. 5,10-Methylenetetrahydrofolate + Glycine + H2O <=> Tetrahydrofolate + L-Serine (R00945, EC 2.1.2.1). Catalysed by glycine hydroxymethyltransferase: GBG65_04790.
Step 2: 5,10-Methylenetetrahydrofolate <=> 5,10-Methenyltetrahydrofolate. 5,10-Methylenetetrahydrofolate + NADP+ <=> 5,10-Methenyltetrahydrofolate + NADPH (R01220, EC 1.5.1.5). Catalysed by methylenetetrahydrofolate dehydrogenase (NADP+) / methenyltetrahydrofolate cyclohydrolase: GBG65_04785.
Step 3: 5,10-Methenyltetrahydrofolate <=> 10-Formyltetrahydrofolate. 5,10-Methenyltetrahydrofolate + H2O <=> 10-Formyltetrahydrofolate + H+ (R01655, EC 3.5.4.9). Catalysed by methylenetetrahydrofolate dehydrogenase (NADP+) / methenyltetrahydrofolate cyclohydrolase: GBG65_04785.
Step 4: 10-Formyltetrahydrofolate => Tetrahydrofolate. Reaction R00943. No gene is listed for this step.

[Further reactions]
* Malonyl-[acp] methyl ester => 3-Ketoglutaryl-[acp] methyl ester. Malonyl-[acp] methyl ester + Malonyl-[acyl-carrier protein] <=> 3-Ketoglutaryl-[acp] methyl ester + CO2 + Acyl-carrier protein (R10115, EC 2.3.1.179). Catalysed by 3-oxoacyl-[acyl-carrier-protein] synthase II: GBG65_15500, GBG65_17160.
* 3-Ketoglutaryl-[acp] methyl ester => 3-Hydroxyglutaryl-[acp] methyl ester. 3-Ketoglutaryl-[acp] methyl ester + NADPH + H+ <=> 3-Hydroxyglutaryl-[acp] methyl ester + NADP+ (R10116, EC 1.1.1.100). Catalysed by 3-oxoacyl-[acyl-carrier protein] reductase: GBG65_04975, GBG65_10145.
* Glutaryl-[acp] methyl ester => 3-Ketopimeloyl-[acp] methyl ester. Glutaryl-[acp] methyl ester + Malonyl-[acyl-carrier protein] <=> 3-Ketopimeloyl-[acp] methyl ester + CO2 + Acyl-carrier protein (R10119, EC 2.3.1.179). Catalysed by 3-oxoacyl-[acyl-carrier-protein] synthase II: GBG65_15500, GBG65_17160.
* 3-Ketopimeloyl-[acp] methyl ester => 3-Hydroxypimeloyl-[acp] methyl ester. 3-Ketopimeloyl-[acp] methyl ester + NADPH + H+ <=> 3-Hydroxypimeloyl-[acp] methyl ester + NADP+ (R10120, EC 1.1.1.100). Catalysed by 3-oxoacyl-[acyl-carrier protein] reductase: GBG65_04975, GBG65_10145.
* GTP => 2,5-Diamino-6-(5-phospho-D-ribosylamino)pyrimidin-4(3H)-one. GTP + 4 H2O <=> Formate + 2,5-Diamino-6-(5-phospho-D-ribosylamino)pyrimidin-4(3H)-one + 2 Orthophosphate (R00425, EC 3.5.4.25). Catalysed by GTP cyclohydrolase II: ribA (GBG65_00765).
* 2,5-Diamino-6-(5-phospho-D-ribosylamino)pyrimidin-4(3H)-one => 5-Amino-6-(5'-phosphoribosylamino)uracil. 2,5-Diamino-6-(5-phospho-D-ribosylamino)pyrimidin-4(3H)-one + H2O <=> 5-Amino-6-(5'-phosphoribosylamino)uracil + Ammonia (R03459, EC 3.5.4.26). Catalysed by diaminohydroxyphosphoribosylaminopyrimidine deaminase / 5-amino-6-(5-phosphoribosylamino)uracil reductase: ribD (GBG65_00760).
* 5-Amino-6-(5'-phosphoribosylamino)uracil => 5-Amino-6-(5'-phospho-D-ribitylamino)uracil. 5-Amino-6-(5'-phospho-D-ribitylamino)uracil + NADP+ <=> 5-Amino-6-(5'-phosphoribosylamino)uracil + NADPH + H+ (R03458, EC 1.1.1.193). Catalysed by diaminohydroxyphosphoribosylaminopyrimidine deaminase / 5-amino-6-(5-phosphoribosylamino)uracil reductase: ribD.
* 5-Amino-6-(1-D-ribitylamino)uracil + L-3,4-Dihydroxybutan-2-one 4-phosphate => 6,7-Dimethyl-8-(D-ribityl)lumazine. 5-Amino-6-(1-D-ribitylamino)uracil + L-3,4-Dihydroxybutan-2-one 4-phosphate <=> 6,7-Dimethyl-8-(D-ribityl)lumazine + 2 H2O + Orthophosphate (R04457, EC 2.5.1.78). Catalysed by 6,7-dimethyl-8-ribityllumazine synthase: GBG65_01485.
* 6,7-Dimethyl-8-(D-ribityl)lumazine => Riboflavin. 2 6,7-Dimethyl-8-(D-ribityl)lumazine <=> Riboflavin + 5-Amino-6-(1-D-ribitylamino)uracil (R00066, EC 2.5.1.9). Catalysed by riboflavin synthase: GBG65_01495.
* Riboflavin => FMN. ATP + Riboflavin <=> ADP + FMN (R00549, EC 2.7.1.26). Catalysed by riboflavin kinase / FMN adenylyltransferase: GBG65_14745.
* FMN => FAD. ATP + FMN <=> Diphosphate + FAD (R00161, EC 2.7.7.2). Catalysed by riboflavin kinase / FMN adenylyltransferase: GBG65_14745.
* 4-Amino-2-methyl-5-(phosphooxymethyl)pyrimidine => 4-Amino-5-hydroxymethyl-2-methylpyrimidine diphosphate. ATP + 4-Amino-2-methyl-5-(phosphooxymethyl)pyrimidine <=> ADP + 4-Amino-5-hydroxymethyl-2-methylpyrimidine diphosphate (R04509, EC 2.7.4.7). Catalysed by hydroxymethylpyrimidine/phosphomethylpyrimidine kinase: GBG65_17795.
* Thiamin monophosphate => Thiamin diphosphate. ATP + Thiamin monophosphate <=> ADP + Thiamin diphosphate (R00617, EC 2.7.4.16). Catalysed by thiamine-monophosphate kinase: thiL (GBG65_13815).
* 2-Methoxy-6-all-trans-polyprenyl-1,4-benzoquinol => 5-Methoxy-2-methyl-3-(all-trans-polyprenyl)benzene-1,4-diol. S-Adenosyl-L-methionine + 2-Methoxy-6-all-trans-polyprenyl-1,4-benzoquinol <=> S-Adenosyl-L-homocysteine + 5-Methoxy-2-methyl-3-(all-trans-polyprenyl)benzene-1,4-diol (R09737, EC 2.1.1.201). Catalysed by demethylmenaquinone methyltransferase / 2-methoxy-6-polyprenyl-1,4-benzoquinol methylase: GBG65_01270.
* D-Fructose 6-phosphate => D-Mannose 6-phosphate. D-Mannose 6-phosphate <=> D-Fructose 6-phosphate (R00772, EC 5.3.1.8). Catalysed by mannose-6-phosphate isomerase: manA (GBG65_00300).
* 7,8-Dihydroneopterin => 6-(Hydroxymethyl)-7,8-dihydropterin. 7,8-Dihydroneopterin <=> Glycolaldehyde + 6-(Hydroxymethyl)-7,8-dihydropterin (R03504, EC 4.1.2.25). Catalysed by 7,8-dihydroneopterin aldolase/epimerase/oxygenase: folB (GBG65_07630).
* 6-(Hydroxymethyl)-7,8-dihydropterin => Dihydropteroate. 6-(Hydroxymethyl)-7,8-dihydropterin + 4-Aminobenzoate <=> Dihydropteroate + H2O (R03066, EC 2.5.1.15). Catalysed by dihydropteroate synthase: folP (GBG65_07625).
* 6-Hydroxymethyl-7,8-dihydropterin diphosphate => Dihydropteroate. 6-Hydroxymethyl-7,8-dihydropterin diphosphate + 4-Aminobenzoate <=> Diphosphate + Dihydropteroate (R03067, EC 2.5.1.15). Catalysed by dihydropteroate synthase: folP.
* Dihydropteroate => Dihydrofolate. ATP + Dihydropteroate + L-Glutamate <=> ADP + Orthophosphate + Dihydrofolate (R02237, EC 6.3.2.12, 6.3.2.17). Catalysed by dihydrofolate synthase / folylpolyglutamate synthase: GBG65_12480.
* Dihydrofolate <=> Tetrahydrofolate. Tetrahydrofolate + NAD+ <=> Dihydrofolate + NADH + H+ (R00936, EC 1.5.1.3). Catalysed by dihydrofolate reductase: GBG65_12815.
* Dihydrofolate <=> Tetrahydrofolate. Tetrahydrofolate + NADP+ <=> Dihydrofolate + NADPH + H+ (R00939, EC 1.5.1.3). Catalysed by dihydrofolate reductase: GBG65_12815.
* D-Glucose 1-phosphate => UDP-glucose. UTP + D-Glucose 1-phosphate <=> Diphosphate + UDP-glucose (R00289, EC 2.7.7.9). Catalysed by UTP--glucose-1-phosphate uridylyltransferase: galU (GBG65_04245).
* UDP-glucose => UDP-glucuronate. UDP-glucose + H2O + 2 NAD+ <=> UDP-glucuronate + 2 NADH + 2 H+ (R00286, EC 1.1.1.22). Catalysed by UDPglucose 6-dehydrogenase: GBG65_00530, GBG65_16535.
* L-Gulonate => L-Gulono-1,4-lactone. L-Gulono-1,4-lactone + H2O <=> L-Gulonate (R02933, EC 3.1.1.17). Catalysed by gluconolactonase: GBG65_08350.
* 2-Oxo-3-hydroxy-4-phosphobutanoate <=> O-Phospho-4-hydroxy-L-threonine. O-Phospho-4-hydroxy-L-threonine + 2-Oxoglutarate <=> 2-Oxo-3-hydroxy-4-phosphobutanoate + L-Glutamate (R05085, EC 2.6.1.52). Catalysed by phosphoserine aminotransferase: GBG65_04445.
* 6-Amino-6-deoxyfutalosine => Futalosine. 6-Amino-6-deoxyfutalosine + H2O <=> Futalosine + Ammonia (R10695, EC 3.5.4.40). Catalysed by aminodeoxyfutalosine deaminase: GBG65_04330.
* L-Valine <=> 3-Methyl-2-oxobutanoic acid. L-Valine + 2-Oxoglutarate <=> 3-Methyl-2-oxobutanoic acid + L-Glutamate (R01214, EC 2.6.1.42). Catalysed by branched-chain amino acid aminotransferase: GBG65_00025.
* GTP => (8S)-3',8-Cyclo-7,8-dihydroguanosine 5'-triphosphate. GTP + S-Adenosyl-L-methionine + Reduced acceptor <=> (8S)-3',8-Cyclo-7,8-dihydroguanosine 5'-triphosphate + 5'-Deoxyadenosine + L-Methionine + Acceptor (R09394, EC 4.1.99.22). Catalysed by GTP 3',8-cyclase: moaA (GBG65_02980).
* Precursor Z => Molybdopterin. Precursor Z + 2 Thiocarboxy-[sulfur-carrier protein] <=> Molybdopterin + 2 Sulfur-carrier protein (R09395, EC 2.8.1.12). Catalysed by molybdopterin synthase catalytic subunit: GBG65_10535.
* Adenylated molybdopterin => Molybdoenzyme molybdenum cofactor. Adenylated molybdopterin + Molybdate <=> Molybdoenzyme molybdenum cofactor + AMP + H2O (R09735, EC 2.10.1.1). Catalysed by molybdopterin molybdotransferase: GBG65_10520.
* D-Ribose 5-phosphate + D-Glyceraldehyde 3-phosphate + L-Glutamine => Pyridoxal phosphate. D-Ribose 5-phosphate + D-Glyceraldehyde 3-phosphate + L-Glutamine <=> Pyridoxal phosphate + L-Glutamate + 3 H2O + Orthophosphate (R10089, EC 4.3.3.6). Catalysed by pyridoxal 5'-phosphate synthase pdxS subunit: pdxS (GBG65_15655); pyridoxal 5'-phosphate synthase pdxT subunit: pdxT (GBG65_15650).
* Chorismate => 4-Amino-4-deoxychorismate. Chorismate + L-Glutamine <=> 4-Amino-4-deoxychorismate + L-Glutamate (R01716, EC 2.6.1.85). Catalysed by para-aminobenzoate synthetase component II: GBG65_06845.
* 4-Amino-4-deoxychorismate => 4-Aminobenzoate. 4-Amino-4-deoxychorismate <=> 4-Aminobenzoate + Pyruvate (R05553, EC 4.1.3.38). Catalysed by 4-amino-4-deoxychorismate lyase: GBG65_12660.
* Phylloquinone => Phylloquinol. Phylloquinone + NADH + H+ <=> Phylloquinol + NAD+ (R03816, EC 1.6.5.2). Catalysed by NAD(P)H dehydrogenase (quinone): GBG65_05300; NAD(P)H dehydrogenase (quinone): GBG65_07065, GBG65_07210.
* Heme => Heme O. Heme + H2O + trans,trans-Farnesyl diphosphate <=> Heme O + Diphosphate (R07411, EC 2.5.1.141). Catalysed by heme o synthase: GBG65_15165.
* Heme O => Heme A. Heme O + H2O + 2 Acceptor <=> Heme A + 2 Reduced acceptor (R07412, EC 1.17.99.9). Catalysed by heme a synthase: GBG65_15170.
* GTP => 7,8-Dihydroneopterin 3'-triphosphate. GTP + H2O <=> 7,8-Dihydroneopterin 3'-triphosphate + Formate (R00424, EC 3.5.4.16). Catalysed by GTP cyclohydrolase IA: GBG65_05875.
* Menaquinone => Menaquinol. Menaquinone + H+ + NADH <=> Menaquinol + NAD+ (R02964, EC 1.6.5.2). Catalysed by NAD(P)H dehydrogenase (quinone): GBG65_05300; NAD(P)H dehydrogenase (quinone): GBG65_07065, GBG65_07210.
* NAD+ => NADP+. ATP + NAD+ <=> ADP + NADP+ (R00104, EC 2.7.1.23). Catalysed by NAD+ kinase: GBG65_04060, GBG65_07680.
* Dihydrofolate <=> Folate. Dihydrofolate + NAD+ <=> Folate + NADH + H+ (R02235, EC 1.5.1.3). Catalysed by dihydrofolate reductase: GBG65_12815.
* Folate => Tetrahydrofolate. Tetrahydrofolate + 2 NAD+ <=> Folate + 2 NADH + 2 H+ (R00937, EC 1.5.1.3). Catalysed by dihydrofolate reductase: GBG65_12815.
* Tetrahydrofolate <=> THF-L-glutamate. ATP + Tetrahydrofolate + L-Glutamate <=> ADP + Orthophosphate + THF-L-glutamate (R00942, EC 6.3.2.17). Catalysed by dihydrofolate synthase / folylpolyglutamate synthase: GBG65_12480.
* Folate => Tetrahydrofolate. Tetrahydrofolate + 2 NADP+ <=> Folate + 2 NADPH + 2 H+ (R00940, EC 1.5.1.3). Catalysed by dihydrofolate reductase: GBG65_12815.
* Dihydrofolate <=> Folate. Dihydrofolate + NADP+ <=> Folate + NADPH + H+ (R02236, EC 1.5.1.3). Catalysed by dihydrofolate reductase: GBG65_12815.
* 4-Amino-5-hydroxymethyl-2-methylpyrimidine => 4-Amino-2-methyl-5-(phosphooxymethyl)pyrimidine. ATP + 4-Amino-5-hydroxymethyl-2-methylpyrimidine <=> ADP + 4-Amino-2-methyl-5-(phosphooxymethyl)pyrimidine (R03471, EC 2.7.1.49). Catalysed by hydroxymethylpyrimidine/phosphomethylpyrimidine kinase: GBG65_17795.
* 5-(2-Hydroxyethyl)-4-methylthiazole => 4-Methyl-5-(2-phosphooxyethyl)thiazole. ATP + 5-(2-Hydroxyethyl)-4-methylthiazole <=> ADP + 4-Methyl-5-(2-phosphooxyethyl)thiazole (R04448, EC 2.7.1.50). Catalysed by hydroxyethylthiazole kinase: thiM (GBG65_17785).
* Enzyme N6-(dihydrolipoyl)lysine <=> Enzyme N6-(lipoyl)lysine. Enzyme N6-(dihydrolipoyl)lysine + NAD+ <=> Enzyme N6-(lipoyl)lysine + NADH + H+ (R07618, EC 1.8.1.4). Catalysed by dihydrolipoyl dehydrogenase: lpdA (GBG65_16505).
* L-Methionine => S-Adenosyl-L-methionine. Orthophosphate + Diphosphate + S-Adenosyl-L-methionine <=> ATP + L-Methionine + H2O (R00177, EC 2.5.1.6). Catalysed by S-adenosylmethionine synthetase: GBG65_14870, GBG65_18540.
* Nicotinamide => Nicotinate. Nicotinamide + H2O <=> Nicotinate + Ammonia (R01268, EC 3.5.1.19). Catalysed by nicotinamidase/pyrazinamidase: GBG65_00795.
* Nicotinate => Nicotinate D-ribonucleotide. Nicotinate D-ribonucleotide + Diphosphate + ADP + Orthophosphate <=> Nicotinate + 5-Phospho-alpha-D-ribose 1-diphosphate + ATP + H2O + H+ (R01724, EC 6.3.4.21). Catalysed by nicotinate phosphoribosyltransferase: GBG65_11775.
* L-Cysteine => [Enzyme]-S-sulfanylcysteine. [Enzyme]-cysteine + L-Cysteine <=> [Enzyme]-S-sulfanylcysteine + L-Alanine (R07460, EC 2.8.1.7). Catalysed by cysteine desulfurase: GBG65_01610, GBG65_14080.
* Octanoic acid => [Lipoyl-carrier protein E2]-N6-octanoyl-L-lysine. ATP + Octanoic acid + Lipoyl-carrier protein E2 <=> [Lipoyl-carrier protein E2]-N6-octanoyl-L-lysine + AMP + Diphosphate (R12429, EC 6.3.1.20). Catalysed by lipoate---protein ligase: GBG65_10445.
* 7,8-Dihydrobiopterin => Tetrahydrobiopterin. Tetrahydrobiopterin + NADP+ <=> 7,8-Dihydrobiopterin + NADPH + H+ (R11765, EC 1.5.1.3). Catalysed by dihydrofolate reductase: GBG65_12815.
* THF-polyglutamate <=> THF-polyglutamate. ATP + THF-polyglutamate(n) + L-Glutamate <=> ADP + Orthophosphate + THF-polyglutamate(n+1) (R04241, EC 6.3.2.17). Catalysed by dihydrofolate synthase / folylpolyglutamate synthase: GBG65_12480.

[Other genes on the map]
* folK (GBG65_07635): 2-amino-4-hydroxy-6-hydroxymethyldihydropteridine diphosphokinase [K00950; EC 2.7.6.3]

The pathway described above: Biosynthesis of cofactors - Curtobacterium flaccumfaciens pv. flaccumfaciens P990
KEGG pathway cqf01240
Class: Pathway map

[Modules complete in this genome]
* Adenine ribonucleotide biosynthesis, IMP => ADP,ATP (M00049)
* Pyrimidine ribonucleotide biosynthesis, UMP => UDP/UTP,CDP/CTP (M00052)
* NAD biosynthesis, aspartate => quinolinate => NAD (M00115)
* Coenzyme A biosynthesis, pantothenate => CoA (M00120)
* Lipoic acid biosynthesis, plants and bacteria, octanoyl-ACP => dihydrolipoyl-E2/H (M00881)
* Pyridoxal phosphate biosynthesis, R5P + glyceraldehyde-3P + glutamine => pyridoxal-P (M00916)
